Butanoate metabolism in Lactobacillus parabrevis ATCC 53295 RODS DW
Subsystem of EMBL GEMs Lactobacillus parabrevis ATCC 53295 RODS DW, a genome-scale metabolic model of Lactobacillus parabrevis ATCC 53295 RODS DW. It holds 3 reactions and 1 gene.
The model file names no subsystems; reactions are grouped by the subsystem or pathway that their identifiers have in BiGG, VMH, KEGG or MetaCyc, so a group may be only a fragment of its pathway.

1. Butyrate kinase (BUTKr), EC 2.7.2.7
   ATP + Butyrate (n-C4:0) → ADP + Butanoyl phosphate  (cytosol)

2. Phosphate butyryltransferase (PBUTT), EC 2.3.1.19
   Butanoyl-CoA + Phosphate ⇌ Coenzyme A + Butanoyl phosphate  (cytosol)
   Genes: pta

3. HCO3 equilibration reaction (HCO3E), EC 4.2.1.1
   CO2 + H2O ⇌ H+ + Bicarbonate  (cytosol)
   Genes: none (spontaneous)